Phosphatidylethanolamine Biosynthesis PE(PGD1/18:0) (SMP0127637, PW129256)

Organism: Homo sapiens
Category: Metabolite Pathway / Metabolic

Description
Phosphatidylethanolamines (PE) are a class of phospholipids that incorporate a phosphoric acid headgroup into a diacylglycerol backbone. They are the second most abundant phospholipid in eukaryotic cell membranes, and contrary to phosphatidylcholine, it is concentrated with phosphatidylserine in the cell membrane's inner leaflet. In Homo sapiens, there exist two phosphatidylethanolamine biosynthesis pathways. In the visualization, all enzymes that are dark green in colour are membrane-localized. The first pathway synthesizes phosphatidylethanolamine from ethanolamine via the Kennedy pathway. First, the cytosol-localized enzyme choline/ethanolamine kinase catalyzes the conversion of choline into phosphocholine. Second, choline-phosphate cytidylyltransferase, localized to the endoplasmic reticulum membrane, catalyzes the conversion of phosphocholine to CDP-choline. Last, choline/ethanolaminephosphotransferase catalyzes phosphatidylcholine biosynthesis from CDP-choline. It requires either magnesium or manganese ions as cofactors. Phosphatidylethanolamine is also synthesized from phosphatidylserine at the mitochondrial inner membrane by phosphatidylserine decarboxylase. Phosphatidylserine, itself, is synthesized using a base-exchange reaction with phosphatidylcholine. This reaction is catalyzed by phosphatidylserine synthase which is located in the endoplasmic reticulum membrane.

Reactions among these elements
1. Ethanolamine + Adenosine triphosphate => O-Phosphoethanolamine + Adenosine diphosphate + Hydrogen Ion; enzyme: Choline/ethanolamine kinase (CHKA)
2. Cytidine triphosphate + O-Phosphoethanolamine => Pyrophosphate + CDP-ethanolamine; enzyme: Ethanolamine-phosphate cytidylyltransferase (PCYT2)

Proteins
Choline/ethanolamine kinase (CHKB, Q9Y259); Ethanolamine-phosphate cytidylyltransferase (PCYT2, Q99447); PhosphatidylSerine SYnthase; Choline/EthanolaminePhosphoTransferase

Genes in the diagram
CHKA, PTDSS1, PISD, CEPT1

Metabolites
Adenosine diphosphate; Adenosine triphosphate; Carbon dioxide; CDP-ethanolamine; Choline; Cytidine monophosphate; Cytidine triphosphate; Ethanolamine; Hydrogen Ion; L-Serine; O-Phosphoethanolamine; Phosphatidylcholine; Pyrophosphate

References
PMID 22791820, PMID 10893425, PMID 19915674, PMID 1618328, PMID 16554811, PMID 15489334, PMID 9083101, PMID 14702039